Lreu_draft_2 (Lactobacillus_reuteri_MM41A_GEM): Exchange and demand reactions
Organism: Limosilactobacillus reuteri
105 reactions.

Boundary reactions, extracellular space, leaves the system: 2 Aminoethyl phosphonate; 2 hydroxy 3 methyl butanoate; 2 hydroxy 3 methyl pentanoate; L 2 hydroxyisocaproate; 2 methyl butanoic acid; 2 methylbutyraldehyde; 2 methylpropanoic acid; 3 methylbutanoic acid; 3 methylbutanal; 4-Aminobutanoate; Acetate; Acetaldehyde; N Acetyl D galactosamine; N-Acetyl-D-glucosamine; N-Acetyl-D-mannosamine; R Acetoin; 2-Oxoglutarate; D-Alanine; L-Asparagine; R R 2 3 Butanediol; Benzaldehyde; Cellobiose; Methanethiol; Choline; Citrate; Dihydroxyacetone; Diacetyl; Deoxyribose; Ethanol; Folate; Formate; D-Fructose; D-Galactose; Galactitol; Glycolaldehyde; D Gluconate; L-Glutamine; Glycine betaine; Glycerol 3-phosphate; Glycerol; Hydrogen sulfide; Hypoxanthine; L-Lactate; Lactose; L-Malate; Maltose; D-Mannose; D-Methionine; D-Mannitol; NMN; O2; L Ornithine; Phenylacetaldehyde; Phenylethyl alcohol; Diphosphate; L-Proline; Putrescine; Pyruvate; D-Ribose; D-Sorbitol; D-Serine; Sulfate; Spermidine; Succinate; Sucrose; Trehalose; L-Tyrosine.
Boundary reactions, extracellular space, both ways: 4-Aminobenzoate; L-Aspartate; CO2; Fe2+; Iron (Fe3+); Guanine; H2O; H+; Inosine; Mn2+; Nicotinate; Ammonium; Orotate; L-Phenylalanine; Phosphate; (R)-Pantothenate; Riboflavin; Thiamin; Uracil; Xanthine; Zinc.
Boundary reactions, default, both ways: Adenine; Thymidine.
Boundary reactions, extracellular space, enters the system: L-Alanine; L-Arginine; L-Cysteine; D-Glucose; L-Glutamate; Glycine; L-Histidine; L-Isoleucine; L-Leucine; L-Lysine; L-Methionine; L-Serine; L-Threonine; L-Valine.
Boundary reactions, extracellular space, closed by default: L-Tryptophan.